PST_pao1_temp_biomass (gregmedlock/psy_recon): Phenylalanine, tyrosine and tryptophan biosynthesis
Organism: an organism or community that the file does not name
17 reactions and 23 genes.
The model file names no subsystems; reactions are grouped by the subsystem or pathway that their identifiers have in BiGG, VMH, KEGG or MetaCyc, so a group may be only a fragment of its pathway.

1. L-serine hydro-lyase (adding indole; L-tryptophan-forming) (rxn00474_c0), EC 4.2.1.122, 4.2.1.20
   L-Serine + indol → H2O + L-Tryptophan  (cytosol)
   Genes: PSPTO_0159 and PSPTO_0158

2. 5-O-(1-Carboxyvinyl)-3-phosphoshikimate phosphate-lyase (chorismate-forming) (rxn01255_c0), EC 4.2.3.5
   5-O--1-Carboxyvinyl-3-phosphoshikimate → Phosphate + Chorismate  (cytosol)
   Genes: PSPTO_2043

3. chorismate pyruvate-lyase (amino-accepting; anthranilate-forming) (rxn00726_c0), EC 4.1.3.27
   NH3 + Chorismate → H2O + Pyruvate + H+ + Anthranilate  (cytosol)
   Genes: (PSPTO_0592 and PSPTO_0568) or PSPTO_2287

4. N-(5-Phospho-D-ribosyl)anthranilate:pyrophosphate phosphoribosyl-transferase (rxn00791_c0), EC 2.4.2.18
   Anthranilate + PRPP → PPi + H+ + N-5-phosphoribosyl-anthranilate  (cytosol)
   Genes: PSPTO_0593

5. Chorismate pyruvate-lyase (amino-accepting) (rxn00727_c0), EC 4.1.3.27
   L-Glutamine + Chorismate → Pyruvate + L-Glutamate + H+ + Anthranilate  (cytosol)
   Genes: (PSPTO_0592 and PSPTO_0568) or PSPTO_2287

6. Chorismate pyruvatemutase (rxn01256_c0), EC 5.4.99.5
   Chorismate → Prephenate  (cytosol)
   Genes: PSPTO_0357

7. prephenate hydro-lyase (decarboxylating; phenylpyruvate-forming) (rxn01000_c0), EC 4.2.1.51, 4.2.1.91
   H+ + Prephenate → H2O + CO2 + Phenylpyruvate  (cytosol)
   Genes: PSPTO_1747

8. Prephenate:NAD+ oxidoreductase(decarboxylating) (rxn01268_c0), EC 1.3.1.12
   NAD + Prephenate → NADH + CO2 + p-hydroxyphenylpyruvate  (cytosol)
   Genes: PSPTO_1748

9. Prephenate:NADP+ oxidoreductase(decarboxylating) (rxn01269_c0), EC 1.3.1.13
   NADP + Prephenate → NADPH + CO2 + p-hydroxyphenylpyruvate  (cytosol)
   Genes: PSPTO_1748

10. L-arogenate:2-oxoglutarate aminotransferase (rxn01270_c0), EC 2.6.1.57, 2.6.1.78
   Oxaloacetate + Pretyrosine ⇌ L-Aspartate + Prephenate  (cytosol)
   Genes: (PSPTO_5339 or PSPTO_2163) or PSPTO_1832

11. Phosphoenolpyruvate:D-erythrose-4-phosphate C-(1-carboxyvinyl)transferase (phosphate hydrolysing, 2-carboxy-2-oxoethyl-forming) (rxn01332_c0), EC 2.5.1.54, 4.1.2.15
   H2O + Phosphoenolpyruvate + D-Erythrose4-phosphate → Phosphate + DAHP  (cytosol)
   Genes: PSPTO_2275 or PSPTO_3027

12. 2-Dehydro-3-deoxy-D-arabino-heptonate 7-phosphate phosphate-lyase (cyclyzing) (rxn02212_c0), EC 4.2.3.4
   DAHP → Phosphate + 5-Dehydroquinate  (cytosol)
   Genes: PSPTO_5126

13. 3-Dehydroquinate hydro-lyase (rxn02213_c0), EC 4.2.1.10
   5-Dehydroquinate → H2O + 3-Dehydroshikimate  (cytosol)
   Genes: PSPTO_4859

14. Shikimate:NADP+ 3-oxidoreductase (rxn01740_c0), EC 1.1.1.25, 1.1.1.282
   NADP + Shikimate ⇌ NADPH + H+ + 3-Dehydroshikimate  (cytosol)
   Genes: PSPTO_0169 or PSPTO_2348 or PSPTO_2685

15. Quinate:pyrroloquinoline-quinone 3-oxidoreductase (rxn01364_c0), EC 1.1.5.8, 1.1.99.25
   Pyrroloquinoline-quinone + Quinate → 5-Dehydroquinate + PQQH2  (cytosol)
   Genes: PSPTO_2568

16. ATP:shikimate 3-phosphotransferase (rxn01739_c0), EC 2.7.1.71
   ATP + Shikimate ⇌ ADP + H+ + 3-phosphoshikimate  (cytosol)
   Genes: PSPTO_5127

17. 1-(2-Carboxyphenylamino)-1-deoxy-D-ribulose-5-phosphate carboxy-lyase(cyclizing) (rxn02507_c0), EC 4.1.1.48
   H+ + 1-(2-carboxyphenylamino)-1-deoxyribulose 5-phosphate → H2O + CO2 + Indoleglycerol phosphate  (cytosol)
   Genes: PSPTO_0594

Genes: PSPTO_0159, PSPTO_0158, PSPTO_0592, PSPTO_0568, PSPTO_2287, PSPTO_0593, PSPTO_1747, PSPTO_2043, PSPTO_0357, PSPTO_1748, PSPTO_5339, PSPTO_2163, PSPTO_1832, PSPTO_2275, PSPTO_3027, PSPTO_2568, PSPTO_5127, PSPTO_0169, PSPTO_2348, PSPTO_2685, PSPTO_5126, PSPTO_4859, PSPTO_0594